Transport, extracellular in Cedecea davisae DSM 4568 (part 2 of 2)
Subsystem of AGORA 1.03 Cedecea davisae DSM 4568, a genome-scale metabolic model of Cedecea davisae DSM 4568. It holds 212 reactions and 238 genes.

reaction | equation | compartment | EC | gene rule | PMID
GLYMETabc: Glycyl-L-methionine transport via ABC system | ATP [cytosol] + Glycyl-L-methionine [extracellular space] + H2O [cytosol] => ADP [cytosol] + Glycyl-L-methionine [cytosol] + H+ [cytosol] + phosphate [cytosol] | several | - | (g.32230.CDS.801 or g.32230.CDS.2513 or g.32230.CDS.2890) or (g.32230.CDS.2091 or g.32230.CDS.278 or g.32230.CDS.2230) or (g.32230.CDS.2130 or g.32230.CDS.1800 or g.32230.CDS.190 or g.32230.CDS.2800) or (g.32230.CDS.4323 or g.32230.CDS.2645 or g.32230.CDS.743 or g.32230.CDS.1462) or (g.32230.CDS.2284 or g.32230.CDS.2563 or g.32230.CDS.43) | -
GLYPHEabc: Glycyl-L-phenylalanine transport via ABC system | ATP [cytosol] + Glycylphenylalanine [extracellular space] + H2O [cytosol] => ADP [cytosol] + Glycylphenylalanine [cytosol] + H+ [cytosol] + phosphate [cytosol] | several | - | (g.32230.CDS.2890 or g.32230.CDS.801 or g.32230.CDS.2513) or (g.32230.CDS.2230 or g.32230.CDS.278 or g.32230.CDS.2091) or (g.32230.CDS.190 or g.32230.CDS.2800 or g.32230.CDS.2130 or g.32230.CDS.1800) or (g.32230.CDS.2645 or g.32230.CDS.1462 or g.32230.CDS.743 or g.32230.CDS.4323) or (g.32230.CDS.2563 or g.32230.CDS.43 or g.32230.CDS.2284) | -
GLYPROabc: Glycyl-L-proline transport via ABC system | ATP [cytosol] + Glycylproline [extracellular space] + H2O [cytosol] => ADP [cytosol] + Glycylproline [cytosol] + H+ [cytosol] + phosphate [cytosol] | several | - | (g.32230.CDS.2513 or g.32230.CDS.801 or g.32230.CDS.2890) or (g.32230.CDS.2230 or g.32230.CDS.278 or g.32230.CDS.2091) or (g.32230.CDS.2800 or g.32230.CDS.190 or g.32230.CDS.1800 or g.32230.CDS.2130) or (g.32230.CDS.2645 or g.32230.CDS.1462 or g.32230.CDS.743 or g.32230.CDS.4323) or (g.32230.CDS.2284 or g.32230.CDS.43 or g.32230.CDS.2563) | -
GLYTYRabc: Glycyl-L-tyrosine transport via ABC system | ATP [cytosol] + Glycyl-L-tyrosine [extracellular space] + H2O [cytosol] => ADP [cytosol] + Glycyl-L-tyrosine [cytosol] + H+ [cytosol] + phosphate [cytosol] | several | - | (g.32230.CDS.2890 or g.32230.CDS.2513 or g.32230.CDS.801) or (g.32230.CDS.278 or g.32230.CDS.2091 or g.32230.CDS.2230) or (g.32230.CDS.1800 or g.32230.CDS.2130 or g.32230.CDS.190 or g.32230.CDS.2800) or (g.32230.CDS.4323 or g.32230.CDS.2645 or g.32230.CDS.743 or g.32230.CDS.1462) or (g.32230.CDS.2563 or g.32230.CDS.43 or g.32230.CDS.2284) | -
GLYt2r: Glycine Reversible Transport via Proton Symport | Glycine [extracellular space] + H+ [extracellular space] <=> Glycine [cytosol] + H+ [cytosol] | several | - | g.32230.CDS.50 or g.32230.CDS.27 | -
GTHRDt2: glutathione transport | Reduced glutathione [extracellular space] => Reduced glutathione [cytosol] | several | - | - | -
GUAt2: guanine transport in via proton symport | Guanine [extracellular space] + H+ [extracellular space] => Guanine [cytosol] + H+ [cytosol] | several | - | - | -
H2Ot: H2O Transport via Diffusion | H2O [extracellular space] <=> H2O [cytosol] | several | - | unknown gene | -
H2St: h2s transport (diffusion) | Hydrogen sulfide [extracellular space] <=> Hydrogen sulfide [cytosol] | several | - | - | -
HDCAt2: Hexadecanoate transport via proton symport | H+ [extracellular space] + Hexadecanoate (n-C16:0) [extracellular space] => H+ [cytosol] + Hexadecanoate (n-C16:0) [cytosol] | several | - | g.32230.CDS.2461 | -
HG2abc: Mercury (Hg+2) ABC transporter | ATP [cytosol] + H2O [cytosol] + Hg2+ [cytosol] => ADP [cytosol] + H+ [cytosol] + Hg2+ [extracellular space] + phosphate [cytosol] | several | - | g.32230.CDS.4325 or g.32230.CDS.3424 or g.32230.CDS.2046 | -
HISTAt2: Histamine transport out via proton symport | H+ [cytosol] + histamium [cytosol] => H+ [extracellular space] + histamium [extracellular space] | several | - | - | -
HISabc: L-histidine transport via ABC system | ATP [cytosol] + H2O [cytosol] + L-histidine [extracellular space] => ADP [cytosol] + H+ [cytosol] + L-histidine [cytosol] + phosphate [cytosol] | several | 3.6.3.21 | g.32230.CDS.2478 or g.32230.CDS.2117 or g.32230.CDS.2295 or g.32230.CDS.2674 | -
HYXNti: Hypoxanthine transport irreversible | Hypoxanthine [extracellular space] => Hypoxanthine [cytosol] | several | - | g.32230.CDS.4454 or g.32230.CDS.778 | -
ILEabc: L-isoleucine transport via ABC system | ATP [cytosol] + H2O [cytosol] + L-isoleucine [extracellular space] => ADP [cytosol] + H+ [cytosol] + L-isoleucine [cytosol] + phosphate [cytosol] | several | - | g.32230.CDS.4375 or g.32230.CDS.4057 or g.32230.CDS.4201 or g.32230.CDS.4072 or g.32230.CDS.4131 | -
ILEt2r: L-isoleucine reversible transport via proton symport | H+ [extracellular space] + L-isoleucine [extracellular space] <=> H+ [cytosol] + L-isoleucine [cytosol] | several | - | g.32230.CDS.301 | -
INSt2: Inosine Transport in via Proton Symport, Reversible | H+ [extracellular space] + Inosine [extracellular space] <=> H+ [cytosol] + Inosine [cytosol] | several | - | g.32230.CDS.2405 or g.32230.CDS.2316 or g.32230.CDS.475 | -
LEUabc: L-leucine transport via ABC system | ATP [cytosol] + H2O [cytosol] + L-leucine [extracellular space] => ADP [cytosol] + H+ [cytosol] + L-leucine [cytosol] + phosphate [cytosol] | several | - | g.32230.CDS.4375 or g.32230.CDS.4057 or g.32230.CDS.4201 or g.32230.CDS.4072 or g.32230.CDS.4131 or g.32230.CDS.4000 | -
LEUt2r: L-leucine reversible transport via proton symport | H+ [extracellular space] + L-leucine [extracellular space] <=> H+ [cytosol] + L-leucine [cytosol] | several | - | g.32230.CDS.301 | -
L_LACt2r: L-Lactate Reversible Transport via Proton Symport | H+ [extracellular space] + (S)-lactate [extracellular space] <=> H+ [cytosol] + (S)-lactate [cytosol] | several | - | g.32230.CDS.294 | -
MALNAt: na1[c]/malate symporter | (S)-malate(2-) [extracellular space] + Sodium [extracellular space] <=> (S)-malate(2-) [cytosol] + Sodium [cytosol] | several | - | g.32230.CDS.892 | -
MALTHXabc: maltohexaose transport via ABC system | ATP [cytosol] + H2O [cytosol] + Maltohexaose [extracellular space] => ADP [cytosol] + H+ [cytosol] + Maltohexaose [cytosol] + phosphate [cytosol] | several | - | (g.32230.CDS.1222 or g.32230.CDS.516 or g.32230.CDS.485) or g.32230.CDS.874 or g.32230.CDS.749 or g.32230.CDS.5 or g.32230.CDS.503 | -
MALTTRabc: Maltotriose transport via ABC system | ATP [cytosol] + H2O [cytosol] + maltotriose [extracellular space] => ADP [cytosol] + H+ [cytosol] + maltotriose [cytosol] + phosphate [cytosol] | several | 3.6.3 | (g.32230.CDS.1222 or g.32230.CDS.485 or g.32230.CDS.516) or (g.32230.CDS.5 and g.32230.CDS.874 and g.32230.CDS.749 and g.32230.CDS.503) | -
MALTabc: maltose transport via ABC system | ATP [cytosol] + H2O [cytosol] + Maltose [extracellular space] => ADP [cytosol] + H+ [cytosol] + Maltose [cytosol] + phosphate [cytosol] | several | 3.6.3.19 | (g.32230.CDS.516 or g.32230.CDS.485 or g.32230.CDS.1222) or g.32230.CDS.5 or (g.32230.CDS.874 and g.32230.CDS.503 and g.32230.CDS.749) | -
MALTpts: maltose transport via PEP:Pyr PTS | Maltose [extracellular space] + Phosphoenolpyruvate [cytosol] => Maltose 6-phosphate [cytosol] + pyruvate [cytosol] | several | - | (g.32230.CDS.485 or g.32230.CDS.516 or g.32230.CDS.1222) or ((g.32230.CDS.1586 or g.32230.CDS.4015) and g.32230.CDS.2597 and unknown gene and (g.32230.CDS.1586 or g.32230.CDS.4015)) | -
MALt2: L malate transport in via proton symport | H+ [extracellular space] + (S)-malate(2-) [extracellular space] => H+ [cytosol] + (S)-malate(2-) [cytosol] | several | - | g.32230.CDS.892 | -
MAN6Pt6_2: Mannose-6-phosphate transport via phosphate antiport | D-Mannose 6-phosphate [extracellular space] + 2 phosphate [cytosol] => D-Mannose 6-phosphate [cytosol] + 2 phosphate [extracellular space] | several | - | g.32230.CDS.3582 | -
MANabc: mannose transport via ABC transporter | ATP [cytosol] + H2O [cytosol] + D-Mannose [extracellular space] => ADP [cytosol] + H+ [cytosol] + D-Mannose [cytosol] + phosphate [cytosol] | several | - | - | -
MANpts: D-mannose transport via PEP:Pyr PTS | D-Mannose [extracellular space] + Phosphoenolpyruvate [cytosol] => D-Mannose 6-phosphate [cytosol] + pyruvate [cytosol] | several | - | g.32230.CDS.2339 or (g.32230.CDS.2402 and unknown gene and g.32230.CDS.2402 and g.32230.CDS.2597 and g.32230.CDS.2472) | -
MELIBabc: melibiose transport via ABC system (import) | ATP [cytosol] + H2O [cytosol] + Melibiose [extracellular space] => ADP [cytosol] + H+ [cytosol] + Melibiose [cytosol] + phosphate [cytosol] | several | - | - | -
MELIBt2r: Melibiose transport in via symport, reversible | H+ [extracellular space] + Melibiose [extracellular space] <=> H+ [cytosol] + Melibiose [cytosol] | several | - | g.32230.CDS.3551 | -
METALAabc: L-methionyl-L-alanine transport via ABC system | ATP [cytosol] + H2O [cytosol] + L-methionyl-L-alanine [extracellular space] => ADP [cytosol] + H+ [cytosol] + L-methionyl-L-alanine [cytosol] + phosphate [cytosol] | several | - | (g.32230.CDS.2890 or g.32230.CDS.2513 or g.32230.CDS.801) or (g.32230.CDS.278 or g.32230.CDS.2091 or g.32230.CDS.2230) or (g.32230.CDS.2130 or g.32230.CDS.1800 or g.32230.CDS.2800 or g.32230.CDS.190) or (g.32230.CDS.2645 or g.32230.CDS.1462 or g.32230.CDS.743 or g.32230.CDS.4323) or (g.32230.CDS.43 or g.32230.CDS.2563 or g.32230.CDS.2284) | -
METDabc: D-methionine transport via ABC system | ATP [cytosol] + H2O [cytosol] + D-Methionine [extracellular space] => ADP [cytosol] + H+ [cytosol] + D-Methionine [cytosol] + phosphate [cytosol] | several | - | (g.32230.CDS.1809 or g.32230.CDS.3663 or g.32230.CDS.3965 or g.32230.CDS.470) and unknown gene and (g.32230.CDS.3684 or g.32230.CDS.1962 or g.32230.CDS.904 or g.32230.CDS.3444 or g.32230.CDS.2246) | -
METSOX1abc: L-methionine S-oxide transport via ABC system | ATP [cytosol] + H2O [cytosol] + L-Methionine Sulfoxide [extracellular space] => ADP [cytosol] + H+ [cytosol] + L-Methionine Sulfoxide [cytosol] + phosphate [cytosol] | several | - | unknown gene and (g.32230.CDS.470 or g.32230.CDS.1809 or g.32230.CDS.3663 or g.32230.CDS.3965) and (g.32230.CDS.3684 or g.32230.CDS.2246 or g.32230.CDS.3444 or g.32230.CDS.904 or g.32230.CDS.1962) | -
METSOXR1r: L-methionine-S-oxide reductase, reversible | L-Methionine Sulfoxide + Reduced thioredoxin <=> H2O + L-methionine + Oxidized thioredoxin | cytosol | - | g.32230.CDS.256 or g.32230.CDS.2406 | -
METt2r: L-methionine reversible transport via proton symport | H+ [extracellular space] + L-methionine [extracellular space] <=> H+ [cytosol] + L-methionine [cytosol] | several | - | - | -
METSOX2abc: L-methionine R-oxide transport via ABC system | ATP [cytosol] + H2O [cytosol] + L-methionine-R-sulfoxide [extracellular space] => ADP [cytosol] + H+ [cytosol] + L-methionine-R-sulfoxide [cytosol] + phosphate [cytosol] | several | - | (g.32230.CDS.2246 or g.32230.CDS.3444 or g.32230.CDS.904 or g.32230.CDS.1962 or g.32230.CDS.3684) and unknown gene and (g.32230.CDS.3663 or g.32230.CDS.1809 or g.32230.CDS.3965 or g.32230.CDS.470) | -
METabc: L-methionine transport via ABC system | ATP [cytosol] + H2O [cytosol] + L-methionine [extracellular space] => ADP [cytosol] + H+ [cytosol] + L-methionine [cytosol] + phosphate [cytosol] | several | - | unknown gene and (g.32230.CDS.1962 or g.32230.CDS.2246 or g.32230.CDS.3444 or g.32230.CDS.904 or g.32230.CDS.3684) and (g.32230.CDS.3965 or g.32230.CDS.1809 or g.32230.CDS.3663 or g.32230.CDS.470) | -
MNLpts: mannitol transport via PEP:Pyr PTS | D-Mannitol [extracellular space] + Phosphoenolpyruvate [cytosol] => D-Mannitol 1-phosphate [cytosol] + pyruvate [cytosol] | several | - | unknown gene and g.32230.CDS.2597 and g.32230.CDS.4315 and g.32230.CDS.4315 and g.32230.CDS.4315 | -
MNabc: manganese transport via ABC system | ATP [cytosol] + H2O [cytosol] + Mn2+ [extracellular space] => ADP [cytosol] + H+ [cytosol] + Mn2+ [cytosol] + phosphate [cytosol] | several | 3.6.3.35 | g.32230.CDS.535 and g.32230.CDS.843 and g.32230.CDS.985 and g.32230.CDS.897 | -
MNt2: manganese transport in via proton symport | H+ [extracellular space] + Mn2+ [extracellular space] => H+ [cytosol] + Mn2+ [cytosol] | several | - | g.32230.CDS.2432 | -
NACt2r: Nicotinic acid transport by proton symport reversible | H+ [cytosol] + Nicotinate [cytosol] <=> H+ [extracellular space] + Nicotinate [extracellular space] | several | - | - | -
NAt3: sodium transport out via proton antiport | H+ [extracellular space] + Sodium [cytosol] => H+ [cytosol] + Sodium [extracellular space] | several | - | g.32230.CDS.8 | -
NH4tb: Transport of Ammonium ion | Ammonium [extracellular space] <=> Ammonium [cytosol] | several | - | g.32230.CDS.715 | -
NIabc: nickel transport via ABC system | ATP [cytosol] + H2O [cytosol] + nickel [extracellular space] => ADP [cytosol] + H+ [cytosol] + nickel [cytosol] + phosphate [cytosol] | several | 3.6.3.24 | g.32230.CDS.4306 | -
NMNP: NMN permease | NMN [extracellular space] => NMN [cytosol] | several | - | g.32230.CDS.879 or g.32230.CDS.3937 or g.32230.CDS.1060 | -
NO2t2r: nitrite transport in via proton symport, reversible | H+ [extracellular space] + Nitrite [extracellular space] <=> H+ [cytosol] + Nitrite [cytosol] | several | - | 566551.4.peg.3955 | -
O2t: O2 Transport (Diffusion) | O2 [extracellular space] <=> O2 [cytosol] | several | - | unknown gene | -
OCDCAt2: Octadecanoate transport via proton symport | H+ [extracellular space] + octadecanoate (n-C18:0) [extracellular space] => H+ [cytosol] + octadecanoate (n-C18:0) [cytosol] | several | - | g.32230.CDS.2461 | -
PBt: Lead (Pb+2) ABC transporter | ATP [cytosol] + H2O [cytosol] + Lead [cytosol] => ADP [cytosol] + H+ [cytosol] + Lead [extracellular space] + phosphate [cytosol] | several | - | g.32230.CDS.3424 or g.32230.CDS.4325 or g.32230.CDS.2046 | -
PHEt2r: L-phenylalanine reversible transport via proton symport | H+ [extracellular space] + L-phenylalanine [extracellular space] <=> H+ [cytosol] + L-phenylalanine [cytosol] | several | - | g.32230.CDS.362 and g.32230.CDS.561 | -
PIabc: phosphate transport via ABC system | ATP [cytosol] + H2O [cytosol] + phosphate [extracellular space] => ADP [cytosol] + H+ [cytosol] + 2 phosphate [cytosol] | several | 3.6.3.27 | g.32230.CDS.4407 and g.32230.CDS.4081 and g.32230.CDS.4297 and (g.32230.CDS.1187 or g.32230.CDS.4192) | -
PIt6b: Transport of Orthophosphate | H+ [extracellular space] + phosphate [extracellular space] <=> H+ [cytosol] + phosphate [cytosol] | several | - | g.32230.CDS.4181 | -
PIt7ir | 3 Sodium [extracellular space] + phosphate [extracellular space] => 3 Sodium [cytosol] + phosphate [cytosol] | several | - | g.32230.CDS.815 or g.32230.CDS.2659 | -
PNTOt4: Pantothenate sodium symporter | Sodium [extracellular space] + (R)-Pantothenate [extracellular space] => Sodium [cytosol] + (R)-Pantothenate [cytosol] | several | - | g.32230.CDS.3274 | -
PPIt2e: Diphosphate export via proton symport | H+ [cytosol] + Diphosphate [cytosol] => H+ [extracellular space] + Diphosphate [extracellular space] | several | - | g.32230.CDS.4181 | -
PPPNt2r: 3-phenylpropionate transport via proton symport, reversible | H+ [extracellular space] + Phenylpropanoate [extracellular space] <=> H+ [cytosol] + Phenylpropanoate [cytosol] | several | - | g.32230.CDS.3725 | -
PROPAT4te: Transport of Proline via Pat4 | L-proline [extracellular space] <=> L-proline [cytosol] | several | - | g.32230.CDS.419 or g.32230.CDS.257 | -
PROt2: L proline transport in via proton symport | H+ [extracellular space] + L-proline [extracellular space] => H+ [cytosol] + L-proline [cytosol] | several | - | g.32230.CDS.257 or g.32230.CDS.419 | -
PROt4: Na+/Proline-L Symporter | Sodium [extracellular space] + L-proline [extracellular space] => Sodium [cytosol] + L-proline [cytosol] | several | - | g.32230.CDS.1945 | -
PTRCabc: Putrescine-ABC transport | ATP [cytosol] + H2O [cytosol] + Putrescine [extracellular space] => ADP [cytosol] + H+ [cytosol] + phosphate [cytosol] + Putrescine [cytosol] | several | 3.6.3.31 | g.32230.CDS.1395 and unknown gene and g.32230.CDS.1793 and unknown genes and g.32230.CDS.1482 and unknown gene | -
PTRCt2: putrescine transport in via proton symport | H+ [extracellular space] + Putrescine [extracellular space] => H+ [cytosol] + Putrescine [cytosol] | several | - | g.32230.CDS.178 | -
PYDAMabc: Pyridoxamine transport via ECF transporter | ATP [cytosol] + H2O [cytosol] + Pyridoxamine [extracellular space] => ADP [cytosol] + H+ [cytosol] + phosphate [cytosol] + Pyridoxamine [cytosol] | several | - | - | -
PYDXNabc: Pyridoxine transport via ECF transporter | ATP [cytosol] + H2O [cytosol] + Pyridoxine [extracellular space] => ADP [cytosol] + H+ [cytosol] + phosphate [cytosol] + Pyridoxine [cytosol] | several | - | - | -
PYDXabc: Pyridoxal transport via ECF transporter | ATP [cytosol] + H2O [cytosol] + Pyridoxal [extracellular space] => ADP [cytosol] + H+ [cytosol] + phosphate [cytosol] + Pyridoxal [cytosol] | several | - | - | -
SALCpts: salicin transport via PEP:Pyr PTS | Phosphoenolpyruvate [cytosol] + Salicin [extracellular space] => pyruvate [cytosol] + Salicin 6-phosphate [cytosol] | several | - | unknown gene and (g.32230.CDS.2032 or g.32230.CDS.1876 or g.32230.CDS.4269 or g.32230.CDS.3082) and (g.32230.CDS.4269 or g.32230.CDS.3082 or g.32230.CDS.1876 or g.32230.CDS.2032) and (g.32230.CDS.2032 or g.32230.CDS.1876 or g.32230.CDS.3082 or g.32230.CDS.4269) and g.32230.CDS.2597 | -
SBTpts: D sorbitol transport via PEPPyr PTS | Phosphoenolpyruvate [cytosol] + D-glucitol [extracellular space] => pyruvate [cytosol] + D-Sorbitol 6-phosphate [cytosol] | several | - | g.32230.CDS.2597 and unknown genes | -
SERt2r: L-serine reversible transport via proton symport | H+ [extracellular space] + L-serine [extracellular space] <=> H+ [cytosol] + L-serine [cytosol] | several | - | g.32230.CDS.50 or (g.32230.CDS.3881 or g.32230.CDS.3010) | -
SO4t2: sulfate transport in via proton symport | H+ [extracellular space] + sulfate [extracellular space] <=> H+ [cytosol] + sulfate [cytosol] | several | - | g.32230.CDS.2415 | -
SPMDabc: spermidine transport via ABC system | ATP [cytosol] + H2O [cytosol] + Spermidine [extracellular space] => ADP [cytosol] + H+ [cytosol] + phosphate [cytosol] + Spermidine [cytosol] | several | 3.6.3.31 | unknown genes and g.32230.CDS.1395 and g.32230.CDS.1793 and unknown genes and g.32230.CDS.1482 | -
SRTNt2: Dopamine transport out via proton symport | H+ [cytosol] + serotonin(1+) [cytosol] => H+ [extracellular space] + serotonin(1+) [extracellular space] | several | - | - | -
SUCpts: sucrose transport via PEP:Pyr PTS | Phosphoenolpyruvate [cytosol] + Sucrose [extracellular space] => pyruvate [cytosol] + Sucrose 6-phosphate [cytosol] | several | - | unknown gene and g.32230.CDS.2597 and (g.32230.CDS.3746 or g.32230.CDS.1799) and (g.32230.CDS.1799 or g.32230.CDS.3746) | -
SULabc: sulfate transport via ABC system | ATP [cytosol] + H2O [cytosol] + sulfate [extracellular space] => ADP [cytosol] + H+ [cytosol] + phosphate [cytosol] + sulfate [cytosol] | several | 3.6.3.25 | g.32230.CDS.2941 or (g.32230.CDS.3778 and g.32230.CDS.3070 and g.32230.CDS.3425 and g.32230.CDS.3155) | -
TAURabc: taurine transport via ABC system | ATP [cytosol] + H2O [cytosol] + Taurine [extracellular space] => ADP [cytosol] + H+ [cytosol] + phosphate [cytosol] + Taurine [cytosol] | several | 3.6.3.36 | g.32230.CDS.3922 or g.32230.CDS.3908 or g.32230.CDS.3568 | -
THMDt2r: Thymidine Transport in via Proton Symport Reversible | H+ [extracellular space] + Thymidine [extracellular space] <=> H+ [cytosol] + Thymidine [cytosol] | several | - | g.32230.CDS.2405 or g.32230.CDS.2316 or g.32230.CDS.475 | -
THMabc: thiamine transport via ABC system | ATP [cytosol] + H2O [cytosol] + Thiamin [extracellular space] => ADP [cytosol] + H+ [cytosol] + phosphate [cytosol] + Thiamin [cytosol] | several | - | g.32230.CDS.259 and g.32230.CDS.264 and g.32230.CDS.389 | -
THMt3: Thiamine Transport in via Proton Antiport | H+ [cytosol] + Thiamin [extracellular space] <=> H+ [extracellular space] + Thiamin [cytosol] | several | - | g.32230.CDS.3884 or g.32230.CDS.329 or g.32230.CDS.2864 | -
THRt2r: L-threonine reversible transport via proton symport | H+ [extracellular space] + L-threonine [extracellular space] <=> H+ [cytosol] + L-threonine [cytosol] | several | - | g.32230.CDS.3759 | -
TREpts: trehalose transport via PEP:Pyr PTS | Phosphoenolpyruvate [cytosol] + Trehalose [extracellular space] => pyruvate [cytosol] + alpha,alpha-Trehalose 6-phosphate [cytosol] | several | 2.7.1.69 | g.32230.CDS.2597 and unknown gene and g.32230.CDS.3990 and g.32230.CDS.3990 | -
TRPt2r: L-tryptophan reversible transport via proton symport | H+ [extracellular space] + L-tryptophan [extracellular space] <=> H+ [cytosol] + L-tryptophan [cytosol] | several | - | g.32230.CDS.3260 or g.32230.CDS.362 | -
TRYPTAt2: Tryptamine transport out via proton symport | H+ [cytosol] + tryptaminium [cytosol] => H+ [extracellular space] + tryptaminium [extracellular space] | several | - | - | -
TSULabc: thiosulfate transport via ABC system | ATP [cytosol] + H2O [cytosol] + thiosulfate(2-) [extracellular space] => ADP [cytosol] + H+ [cytosol] + phosphate [cytosol] + thiosulfate(2-) [cytosol] | several | 3.6.3.25 | g.32230.CDS.3425 or g.32230.CDS.3778 | -
TTDCAt2: Tetradecanoate transport via proton symport | H+ [extracellular space] + tetradecanoate (n-C14:0) [extracellular space] => H+ [cytosol] + tetradecanoate (n-C14:0) [cytosol] | several | - | g.32230.CDS.2461 | -
TYMt2r: Tyramine transport in via proton symport reversible | H+ [extracellular space] + tyraminium [extracellular space] <=> H+ [cytosol] + tyraminium [cytosol] | several | - | - | -
TYRt2r: L-tyrosine reversible transport via proton symport | H+ [extracellular space] + L-tyrosine [extracellular space] <=> H+ [cytosol] + L-tyrosine [cytosol] | several | - | g.32230.CDS.362 or (g.32230.CDS.4329 or g.32230.CDS.1519) | -
URAt2: uracil transport in via proton symport | H+ [extracellular space] + uracil [extracellular space] => H+ [cytosol] + uracil [cytosol] | several | - | (g.32230.CDS.329 or g.32230.CDS.3884 or g.32230.CDS.2864) or g.32230.CDS.3253 | -
URIt2r: Uridine Transport in via Proton Symport Reversible | H+ [extracellular space] + Uridine [extracellular space] <=> H+ [cytosol] + Uridine [cytosol] | several | - | g.32230.CDS.2405 or g.32230.CDS.2316 or g.32230.CDS.475 | -
VALabc: L-valine transport via ABC system | ATP [cytosol] + H2O [cytosol] + L-valine [extracellular space] => ADP [cytosol] + H+ [cytosol] + phosphate [cytosol] + L-valine [cytosol] | several | - | g.32230.CDS.4375 or g.32230.CDS.4057 or g.32230.CDS.4201 or g.32230.CDS.4072 or g.32230.CDS.4131 | -
VALt2r: L-valine reversible transport via proton symport | H+ [extracellular space] + L-valine [extracellular space] <=> H+ [cytosol] + L-valine [cytosol] | several | - | g.32230.CDS.301 | -
XANt2: xanthine transport in via proton symport | H+ [extracellular space] + Xanthine [extracellular space] => H+ [cytosol] + Xanthine [cytosol] | several | - | g.32230.CDS.4216 | -
XTSNt2r: Xanthosine transport via proton symport (periplasm) | H+ [extracellular space] + xanthosine [extracellular space] <=> H+ [cytosol] + xanthosine [cytosol] | several | - | g.32230.CDS.1727 | -
XYLabc: D-xylose transport via ABC system | ATP [cytosol] + H2O [cytosol] + aldehydo-D-xylose [extracellular space] => ADP [cytosol] + H+ [cytosol] + phosphate [cytosol] + aldehydo-D-xylose [cytosol] | several | - | unknown gene and g.32230.CDS.4264 and g.32230.CDS.4188 | -
XYLt: D-Xylose Reversible Transport | aldehydo-D-xylose [extracellular space] <=> aldehydo-D-xylose [cytosol] | several | - | g.32230.CDS.3715 or g.32230.CDS.1676 | -
ZNabc: zinc transport via ABC system | ATP [cytosol] + H2O [cytosol] + Zinc [extracellular space] => ADP [cytosol] + H+ [cytosol] + phosphate [cytosol] + Zinc [cytosol] | several | 3.6.3.5 | (g.32230.CDS.2371 or g.32230.CDS.3719) and g.32230.CDS.2001 and (g.32230.CDS.3511 or g.32230.CDS.2841) | -
r1144: Major Facilitator (Mfs) Tcdb:2.A.18.6.3 | L-glutamate(1-) [extracellular space] + Sodium [extracellular space] => L-glutamate(1-) [cytosol] + Sodium [cytosol] | several | - | g.32230.CDS.4399 | -
r2137: Major Facilitator(MFS) TCDB:2.A.1.14.6 | Chloride [extracellular space] <=> Chloride [cytosol] | several | - | g.32230.CDS.2520 | -
Cuabc: Copper transport via ABC system | ATP [cytosol] + Cu2+ [extracellular space] + H2O [cytosol] => ADP [cytosol] + Cu2+ [cytosol] + H+ [cytosol] + phosphate [cytosol] | several | 3.6.3.4 | g.32230.CDS.2046 or g.32230.CDS.3424 or g.32230.CDS.4325 | -
Cut1: Copper export via ATPase | ATP [cytosol] + Cu2+ [cytosol] + H2O [cytosol] => ADP [cytosol] + Cu2+ [extracellular space] + H+ [cytosol] + phosphate [cytosol] | several | 3.6.3, 3.6.3.4 | g.32230.CDS.4325 or g.32230.CDS.3424 or g.32230.CDS.2046 | -
HKt: H+/K+ Gastric/Non-Gastric P-ATPase And ABC ATPase | ATP [cytosol] + H2O [cytosol] + potassium [extracellular space] => ADP [cytosol] + H+ [extracellular space] + potassium [cytosol] + phosphate [cytosol] | several | 3.6.3.10, 3.6.3.12 | g.32230.CDS.613 or g.32230.CDS.962 or g.32230.CDS.653 | -
Kt1r: potassium transport via uniport reversible (facilitated diffusion) | potassium [extracellular space] <=> potassium [cytosol] | several | - | g.32230.CDS.560 or g.32230.CDS.3316 or g.32230.CDS.1451 | -
Kt3: potassium proton antiporter irreversible | H+ [extracellular space] + potassium [cytosol] => H+ [cytosol] + potassium [extracellular space] | several | - | g.32230.CDS.4139 or g.32230.CDS.3222 | -
LYSt2r: L-lysine reversible transport via proton symport | H+ [extracellular space] + L-lysinium(1+) [extracellular space] <=> H+ [cytosol] + L-lysinium(1+) [cytosol] | several | - | g.32230.CDS.2775 | -
LYSt3: L-lysine transport out via proton antiport (cytoplasm to extracellular) | H+ [extracellular space] + L-lysinium(1+) [cytosol] => H+ [cytosol] + L-lysinium(1+) [extracellular space] | several | - | g.32230.CDS.3246 or g.32230.CDS.3698 | -
MG2abc: magnesium transport via ABC system | ATP [cytosol] + H2O [cytosol] + magnesium [extracellular space] => ADP [cytosol] + H+ [cytosol] + magnesium [cytosol] + phosphate [cytosol] | several | 3.6.3.2 | unknown gene | -
MGt5: magnesium transport in/out via permease (no H+) | magnesium [cytosol] <=> magnesium [extracellular space] | several | - | g.32230.CDS.4383 | -
PPAt2: propionate transporter, irreversible | propionate [cytosol] => propionate [extracellular space] | several | - | - | -
PPAt2i: propionate transport in via proton symport irreversible | H+ [extracellular space] + propionate [extracellular space] => H+ [cytosol] + propionate [cytosol] | several | - | - | -
PPAt2r: Propionate transport via proton symport reversible | H+ [cytosol] + propionate [cytosol] <=> H+ [extracellular space] + propionate [extracellular space] | several | - | - | -
RIBABCte: D-ribose transport out via ABC system | ATP [cytosol] + H2O [cytosol] + D-ribose [cytosol] => ADP [cytosol] + H+ [cytosol] + phosphate [cytosol] + D-ribose [extracellular space] | several | - | g.32230.CDS.4066 and (g.32230.CDS.3995 or g.32230.CDS.1126 or g.32230.CDS.4214 or g.32230.CDS.930) and (g.32230.CDS.3610 or g.32230.CDS.3374 or g.32230.CDS.4224 or g.32230.CDS.4182 or g.32230.CDS.1418) and (g.32230.CDS.13 or g.32230.CDS.4318) | -
RIBabc: D-ribose transport via ABC system | ATP [cytosol] + H2O [cytosol] + D-ribose [extracellular space] => ADP [cytosol] + H+ [cytosol] + phosphate [cytosol] + D-ribose [cytosol] | several | 3.6.3.17 | (g.32230.CDS.13 or g.32230.CDS.4318) and (g.32230.CDS.4182 or g.32230.CDS.4224 or g.32230.CDS.1418 or g.32230.CDS.3374 or g.32230.CDS.3610) and (g.32230.CDS.3995 or g.32230.CDS.930 or g.32230.CDS.1126 or g.32230.CDS.4214) and g.32230.CDS.4066 | -